Steroid biosynthesis in Dickeya parazeae Ech586
Subsystem of Dickeya_0 (cgj-tang/MAMBO_MCMC_run), a genome-scale metabolic model of Dickeya parazeae Ech586. It holds 3 reactions and 2 genes.
The model file names no subsystems; reactions are grouped by the subsystem or pathway that their identifiers have in BiGG, VMH, KEGG or MetaCyc, so a group may be only a fragment of its pathway.

reaction | equation | compartment | EC | gene rule | PMID
rxn07312_c0: rxn07312 | S-Adenosyl-L-methionine + Cycloartenol ⇌ S-Adenosyl-homocysteine + H+ + 24-Methylenecycloartanol | cytosol_0 | 2.1.1.41 | fig|590409.4.peg.923 | -
rxn03063_c0: S-Adenosyl-L-methionine:zymosterol C-methyltransferase | S-Adenosyl-L-methionine + Zymosterol ⇌ S-Adenosyl-homocysteine + H+ + Fecosterol | cytosol_0 | 2.1.1.41 | fig|590409.4.peg.923 | -
rxn02290_c0: (S)-2,3-Epoxysqualene mutase (cyclizing, lanosterol-forming) | Squalene 2,3-oxide ⇌ Lanosterol | cytosol_0 | 5.4.99.7 | fig|590409.4.peg.1327 | -

Genes: fig|590409.4.peg.923, fig|590409.4.peg.1327